1232659.5 (emmamglass/PATHGENN): Fatty Acid Degradation
Organism: Haemophilus influenzae 2019
3 reactions and 3 genes.
The model file names no subsystems; reactions are grouped by the subsystem or pathway that their identifiers have in BiGG, VMH, KEGG or MetaCyc, so a group may be only a fragment of its pathway.
Identifiers like dex:HWD60_13890 are KEGG genes, often of other species, which seem to stand in for this genome's matching genes.

1. Probable Enoyl-Coa Hydratase/Isomerase, EC 4.2.1.-, 4.2.1.17, 4.2.1.55
   Crotonyl-CoA + H2O <-> (S)-3-Hydroxybutyryl-CoA  (cytosol)
   Genes: dex:HWD60_13890

2. primary_alcohol:NAD+ oxidoreductase, EC 1.1.1.1, 1.1.1.71
   1-Alcohol + NAD <-> NADH + H+ + RCHO  (cytosol)
   Genes: hiq:CGSHiGG_03525

3. Acetyl-Coa C-Acyltransferase, Putative / 3-Ketoacyl-Coa Thiolase, Putative, EC 2.3.1.9
   2 Acetyl-CoA <-> CoA + Acetoacetyl-CoA  (cytosol)
   Genes: hik:HifGL_000446